Path2Models BMID000000142104: Reactions with no subsystem
Organism: Nonlabens dokdonensis (strain DSM 17205 / KCTC 12402 / DSW-6)
14 reactions and 22 genes.

1. succinate:acceptor oxidoreductase (MNXR56677_i), EC 1.3.99.1
   AH2 + fumarate(2-) <-> succinate(2-) + an oxidized electron acceptor  (intracellular)
   Genes: DDD_1536 or DDD_1537 or DDD_1538

2. methanol:hydrogen-peroxide oxidoreductase (MNXR4427_i), EC 1.11.1.21, 1.11.1.6, 1.11.1.7
   2 H2O + formaldehyde <-> methanol + hydrogen peroxide  (intracellular)
   Genes: DDD_3032

3. Cystathionine L-homocysteine-lyase (deaminating) (MNXR14767_i), EC 4.4.1.8
   H2O + cystathionine <-> homocysteine zwitterion + NH4(+) + pyruvate  (intracellular)
   Genes: DDD_0134 or DDD_1129

4. pyruvate:NAD+ 2-oxidoreductase (CoA-acetylating) (MNXR4132_i), EC 1.2.1.-, 1.2.1.51, 1.2.4.1, 1.8.1.4, 2.3.1.12
   CoA + pyruvate + NAD(+) <-> NADH(2-) + CO(2) + acetyl-CoA(4-)  (intracellular)
   Genes: DDD_1031 or DDD_2015 or DDD_2016 or DDD_2157 or DDD_3568

5. Acetyl-CoA:carbon-dioxide ligase (ADP-forming) (MNXR48676_i), EC 6.4.1.2
   acetyl-CoA(4-) + Carboxybiotin-carboxyl-carrier protein <-> malonyl-CoA(5-) + Holo-[carboxylase]  (intracellular)
   Genes: DDD_0214 or DDD_1224 or DDD_1226 or DDD_1845

6. biotin-carboxyl-carrier-protein:carbon-dioxide ligase (ADP-forming) (MNXR48675_i), EC 6.3.4.14
   ATP + bicarbonate + Holo-[carboxylase] <-> Carboxybiotin-carboxyl-carrier protein + ADP + phosphate  (intracellular)
   Genes: DDD_1224 or DDD_0214 or DDD_1226 or DDD_1845

7. 3-methyl-2-oxobutanoate:[dihydrolipoyllysine-residue (2-methylpropanoyl)transferase] lipoyllysine 2-oxidoreductase (decarboxylating, acceptor-2-methylpropanoylating) (MNXR48459_i), EC 1.2.4.4
   H(+) + 3-methyl-2-oxobutanoate + Enzyme N6-(lipoyl)lysine <-> CO(2) + [Dihydrolipoyllysine-residue (2-methylpropanoyl)transferase] S-(2-methylpropanoyl)dihydrolipoyllysine  (intracellular)
   Genes: DDD_2200 or DDD_3159

8. (S)-3-Methyl-2-oxopentanoate:[dihydrolipoyllysine-residue (2-methylpropanoyl)transferase] lipoyllysine 2-oxidoreductase (decarboxylating, acceptor-2-methylpropanoylating) (MNXR48658_i), EC 1.2.4.4
   H(+) + (S)-3-methyl-2-oxovalerate + Enzyme N6-(lipoyl)lysine <-> CO(2) + [Dihydrolipoyllysine-residue (2-methylpropanoyl)transferase] S-(2-methylbutanoyl)dihydrolipoyllysine  (intracellular)
   Genes: DDD_2200 or DDD_3159

9. 4-methyl-2-oxopentanoate:[dihydrolipoyllysine-residue (2-methylpropanoyl)transferase] lipoyllysine 2-oxidoreductase (decarboxylating, acceptor-2-methylpropanoylating) (MNXR48460_i), EC 1.2.4.4
   H(+) + 4-methyl-2-oxopentanoate + Enzyme N6-(lipoyl)lysine <-> CO(2) + [Dihydrolipoyllysine-residue (2-methylpropanoyl)transferase] S-(3-methylbutanoyl)dihydrolipoyllysine  (intracellular)
   Genes: DDD_2200 or DDD_3159

10. 2-Oxoglutarate dehydrogenase complex (MNXR595_i), EC 1.2.1.52, 1.2.4.2, 1.8.1.4, 2.3.1.61
   CoA + 2-oxoglutarate + NAD(+) <-> NADH(2-) + CO(2) + succinyl-CoA(5-)  (intracellular)
   Genes: DDD_0453 or DDD_1715 or DDD_1716 or DDD_2157 or DDD_3568

11. 2-oxoglutarate:[dihydrolipoyllysine-residue succinyltransferase]-lipoyllysine 2-oxidoreductase (decarboxylating, acceptor-succinylating) (MNXR48458_i), EC 1.2.4.2
   2 H(+) + 2-oxoglutarate + Enzyme N6-(lipoyl)lysine <-> CO(2) + [Dihydrolipoyllysine-residue succinyltransferase] S-succinyldihydrolipoyllysine  (intracellular)
   Genes: DDD_0453 or DDD_1715 or DDD_1716 or DDD_2157 or DDD_3568

12. citrate hydroxymutase (MNXR30608_i), EC 4.2.1.3
   isocitrate(3-) <-> citrate  (intracellular)
   Genes: DDD_2383

13. citrate oxaloacetate-lyase (forming acetate from the pro-S carboxymethyl group of citrate) (MNXR1171_i), EC 4.1.3.6
   citrate <-> acetate + oxaloacetate  (intracellular)
   Genes: DDD_0510

14. BIOMASS_REACTION
   glycine + L-tyrosine zwitterion + L-aspartate(1-) + L-lysinium(1+) + L-threonine zwitterion + L-isoleucine zwitterion + L-leucine zwitterion + L-valine zwitterion + L-argininium(1+) + L-asparagine zwitterion + glutamate(1-) + L-glutamine zwitterion + L-proline + L-histidine zwitterion + L-alanine zwitterion + L-serine + L-cysteine zwitterion + L-methionine zwitterion + L-phenylalanine + L-tryptophan zwitterion + AMP + GMP(3-) + CMP + UMP(2-) + dAMP + dGMP(2-) + dCMP(2-) + dTMP + glycogen + ATP -> ADP + phosphate + biomass  (biomass)